MAG9 (Sahak212/metabolic_models), a genome-scale metabolic model of an organism or community that the file does not name: subsystems with one or two reactions (part 3 of 5)

plasmalogen biosynthesis I (aerobic)
1. ATP:choline phosphotransferase, EC 2.7.1.32
   ATP + Choline => H+ + ADP + Phosphocholine  (cytosol)
   Genes: contig_24_pilon_pilon_1553_624 or contig_461_pilon_pilon_59920_60945

type IV lipoteichoic acid biosynthesis (S. pneumoniae)
1. ATP:choline phosphotransferase, EC 2.7.1.32
   ATP + Choline => H+ + ADP + Phosphocholine  (cytosol)
   Genes: contig_24_pilon_pilon_1553_624 or contig_461_pilon_pilon_59920_60945

cell-surface glycoconjugate-linked phosphocholine biosynthesis
1. ATP:choline phosphotransferase, EC 2.7.1.32
   ATP + Choline => H+ + ADP + Phosphocholine  (cytosol)
   Genes: contig_24_pilon_pilon_1553_624 or contig_461_pilon_pilon_59920_60945

glycerol degradation V
1. glycerol:NAD+ 2-oxidoreductase, EC 1.1.1.6
   NAD + Glycerol <=> H+ + NADH + Glycerone  (cytosol)
   Genes: contig_156_pilon_pilon_28609_29664

glycerol degradation II
1. glycerol:NAD+ 2-oxidoreductase, EC 1.1.1.6
   NAD + Glycerol <=> H+ + NADH + Glycerone  (cytosol)
   Genes: contig_156_pilon_pilon_28609_29664

methylglyoxal degradation III
1. Glycerol:NAD+ oxidoreductase, EC 1.1.1.1
   NAD + Glycerol <=> H+ + NADH + D-Glyceraldehyde  (cytosol)
   Genes: contig_201_pilon_pilon_262168_263319
2. Glycerol:NADP+ oxidoreductase, EC 1.1.1.2
   NADP + Glycerol <=> H+ + NADPH + D-Glyceraldehyde  (cytosol)
   Genes: contig_201_pilon_pilon_260806_262005

L-arabinose degradation II
1. Glycerol:NAD+ oxidoreductase, EC 1.1.1.1
   NAD + Glycerol <=> H+ + NADH + D-Glyceraldehyde  (cytosol)
   Genes: contig_201_pilon_pilon_262168_263319
2. Glycerol:NADP+ oxidoreductase, EC 1.1.1.2
   NADP + Glycerol <=> H+ + NADPH + D-Glyceraldehyde  (cytosol)
   Genes: contig_201_pilon_pilon_260806_262005

D-galactose degradation IV
1. Glycerol:NAD+ oxidoreductase, EC 1.1.1.1
   NAD + Glycerol <=> H+ + NADH + D-Glyceraldehyde  (cytosol)
   Genes: contig_201_pilon_pilon_262168_263319
2. Glycerol:NADP+ oxidoreductase, EC 1.1.1.2
   NADP + Glycerol <=> H+ + NADPH + D-Glyceraldehyde  (cytosol)
   Genes: contig_201_pilon_pilon_260806_262005

D-arabinose degradation V
1. Glycerol:NAD+ oxidoreductase, EC 1.1.1.1
   NAD + Glycerol <=> H+ + NADH + D-Glyceraldehyde  (cytosol)
   Genes: contig_201_pilon_pilon_262168_263319
2. Glycerol:NADP+ oxidoreductase, EC 1.1.1.2
   NADP + Glycerol <=> H+ + NADPH + D-Glyceraldehyde  (cytosol)
   Genes: contig_201_pilon_pilon_260806_262005

PRPP biosynthesis
1. ATP:D-ribose-5-phosphate diphosphotransferase, EC 2.7.6.1
   ATP + ribose-5-phosphate => H+ + AMP + PRPP  (cytosol)
   Genes: contig_64_pilon_pilon_353474_352548
2. ATP:D-ribose-5-phosphate diphosphotransferase, EC 2.7.6.1
   ATP + alpha-D-Ribose 5-phosphate => H+ + AMP + PRPP  (cytosol)
   Genes: contig_64_pilon_pilon_353474_352548

galactitol degradation
1. ATP:D-tagatose-6-phosphate 1-phosphotransferase, EC 2.7.1.11
   ATP + D-Tagatose 6-phosphate => H+ + ADP + D-Tagatose 1,6-biphosphate  (cytosol)
   Genes: contig_201_pilon_pilon_357229_358173 or scaffold_413_pilon_pilon_89015_90097
2. D-tagatose 1,6-bisphosphate D-glyceraldehyde-3-phosphate-lyase (glycerone-phosphate-forming), EC 4.1.2.40
   D-Tagatose 1,6-biphosphate <=> Glycerone-phosphate + Glyceraldehyde3-phosphate  (cytosol)
   Genes: contig_64_pilon_pilon_317861_317013

lactose and galactose degradation I
1. ATP:D-tagatose-6-phosphate 1-phosphotransferase, EC 2.7.1.11
   ATP + D-Tagatose 6-phosphate => H+ + ADP + D-Tagatose 1,6-biphosphate  (cytosol)
   Genes: contig_201_pilon_pilon_357229_358173 or scaffold_413_pilon_pilon_89015_90097
2. D-tagatose 1,6-bisphosphate D-glyceraldehyde-3-phosphate-lyase (glycerone-phosphate-forming), EC 4.1.2.40
   D-Tagatose 1,6-biphosphate <=> Glycerone-phosphate + Glyceraldehyde3-phosphate  (cytosol)
   Genes: contig_64_pilon_pilon_317861_317013

N-acetyl-D-galactosamine degradation
1. ATP:D-tagatose-6-phosphate 1-phosphotransferase, EC 2.7.1.11
   ATP + D-Tagatose 6-phosphate => H+ + ADP + D-Tagatose 1,6-biphosphate  (cytosol)
   Genes: contig_201_pilon_pilon_357229_358173 or scaffold_413_pilon_pilon_89015_90097
2. D-tagatose 1,6-bisphosphate D-glyceraldehyde-3-phosphate-lyase (glycerone-phosphate-forming), EC 4.1.2.40
   D-Tagatose 1,6-biphosphate <=> Glycerone-phosphate + Glyceraldehyde3-phosphate  (cytosol)
   Genes: contig_64_pilon_pilon_317861_317013

D-galactosamine and N-acetyl-D-galactosamine degradation
1. ATP:D-tagatose-6-phosphate 1-phosphotransferase, EC 2.7.1.11
   ATP + D-Tagatose 6-phosphate => H+ + ADP + D-Tagatose 1,6-biphosphate  (cytosol)
   Genes: contig_201_pilon_pilon_357229_358173 or scaffold_413_pilon_pilon_89015_90097
2. D-tagatose 1,6-bisphosphate D-glyceraldehyde-3-phosphate-lyase (glycerone-phosphate-forming), EC 4.1.2.40
   D-Tagatose 1,6-biphosphate <=> Glycerone-phosphate + Glyceraldehyde3-phosphate  (cytosol)
   Genes: contig_64_pilon_pilon_317861_317013

D-tagatose degradation
1. D-tagatose 1,6-bisphosphate D-glyceraldehyde-3-phosphate-lyase (glycerone-phosphate-forming), EC 4.1.2.40
   D-Tagatose 1,6-biphosphate <=> Glycerone-phosphate + Glyceraldehyde3-phosphate  (cytosol)
   Genes: contig_64_pilon_pilon_317861_317013

pyrimidine ribonucleosides salvage II
1. Uridine ribohydrolase, EC 3.2.2.3
   H2O + Uridine <=> Uracil + D-Ribose  (cytosol)
   Genes: scaffold_413_pilon_pilon_78953_77568
2. Uridine ribohydrolase, EC 3.2.2.3
   H2O + Uridine <=> Uracil + beta-D-Ribofuranose  (cytosol)
   Genes: scaffold_413_pilon_pilon_78953_77568

pyrimidine ribonucleosides salvage III
1. Uridine ribohydrolase, EC 3.2.2.3
   H2O + Uridine <=> Uracil + D-Ribose  (cytosol)
   Genes: scaffold_413_pilon_pilon_78953_77568
2. Uridine ribohydrolase, EC 3.2.2.3
   H2O + Uridine <=> Uracil + beta-D-Ribofuranose  (cytosol)
   Genes: scaffold_413_pilon_pilon_78953_77568

nitric oxide biosynthesis II (mammals)
1. L-Citrulline:L-aspartate ligase (AMP-forming), EC 6.3.4.5
   ATP + L-Aspartate + Citrulline => PPi + 2 H+ + AMP + L-Argininosuccinate  (cytosol)
   Genes: contig_201_pilon_pilon_736558_737271 or contig_201_pilon_pilon_737302_738534 or contig_24_pilon_pilon_32425_31229
2. 2-(Nomega-L-arginino)succinate arginine-lyase (fumarate-forming), EC 4.3.2.1
   L-Argininosuccinate <=> L-Arginine + Fumarate  (cytosol)
   Genes: contig_24_pilon_pilon_31198_29831

canavanine biosynthesis
1. L-Citrulline:L-aspartate ligase (AMP-forming), EC 6.3.4.5
   ATP + L-Aspartate + Citrulline => PPi + 2 H+ + AMP + L-Argininosuccinate  (cytosol)
   Genes: contig_201_pilon_pilon_736558_737271 or contig_201_pilon_pilon_737302_738534 or contig_24_pilon_pilon_32425_31229
2. 2-(Nomega-L-arginino)succinate arginine-lyase (fumarate-forming), EC 4.3.2.1
   L-Argininosuccinate <=> L-Arginine + Fumarate  (cytosol)
   Genes: contig_24_pilon_pilon_31198_29831

mevalonate pathway II (archaea)
1. Isopentenyl-diphosphate delta3-delta2-isomerase, EC 5.3.3.2
   Isopentenyldiphosphate <=> DMAPP  (cytosol)
2. Isopentenyl phosphate isomerase, EC 5.3.3.2
   Isopentenyl phosphate <=> DMAP  (cytosol)

isoprene biosynthesis II (engineered)
1. Isopentenyl-diphosphate delta3-delta2-isomerase, EC 5.3.3.2
   Isopentenyldiphosphate <=> DMAPP  (cytosol)
2. Isopentenyl phosphate isomerase, EC 5.3.3.2
   Isopentenyl phosphate <=> DMAP  (cytosol)

mevalonate pathway III (archaea)
1. Isopentenyl-diphosphate delta3-delta2-isomerase, EC 5.3.3.2
   Isopentenyldiphosphate <=> DMAPP  (cytosol)
2. Isopentenyl phosphate isomerase, EC 5.3.3.2
   Isopentenyl phosphate <=> DMAP  (cytosol)

mevalonate pathway IV (archaea)
1. Isopentenyl-diphosphate delta3-delta2-isomerase, EC 5.3.3.2
   Isopentenyldiphosphate <=> DMAPP  (cytosol)
2. Isopentenyl phosphate isomerase, EC 5.3.3.2
   Isopentenyl phosphate <=> DMAP  (cytosol)

mevalonate pathway I
1. Isopentenyl-diphosphate delta3-delta2-isomerase, EC 5.3.3.2
   Isopentenyldiphosphate <=> DMAPP  (cytosol)
2. Isopentenyl phosphate isomerase, EC 5.3.3.2
   Isopentenyl phosphate <=> DMAP  (cytosol)

pyruvate fermentation to butanol II (engineered)
1. butanal:NAD+ oxidoreductase (CoA-acylating), EC 1.2.1.10
   NAD + CoA + Butanal <=> H+ + NADH + Butyryl-CoA  (cytosol)

cannabinoid biosynthesis
1. Butanoate:CoA ligase (AMP-forming), EC 6.2.1.2, 6.2.1.3
   ATP + CoA + Butyrate => PPi + H+ + AMP + Butyryl-CoA  (cytosol)
   Genes: contig_201_pilon_pilon_773560_771998

4-oxopentanoate degradation
1. Butanoate:CoA ligase (AMP-forming), EC 6.2.1.2, 6.2.1.3
   ATP + CoA + Butyrate => PPi + H+ + AMP + Butyryl-CoA  (cytosol)
   Genes: contig_201_pilon_pilon_773560_771998

2-methyl-branched fatty acid beta-oxidation
1. Butanoate:CoA ligase (AMP-forming), EC 6.2.1.2, 6.2.1.3
   ATP + CoA + Butyrate => PPi + H+ + AMP + Butyryl-CoA  (cytosol)
   Genes: contig_201_pilon_pilon_773560_771998

valproate beta-oxidation
1. Butanoate:CoA ligase (AMP-forming), EC 6.2.1.2, 6.2.1.3
   ATP + CoA + Butyrate => PPi + H+ + AMP + Butyryl-CoA  (cytosol)
   Genes: contig_201_pilon_pilon_773560_771998

AC-BUT-COATRANS
1. Butanoyl-CoA:acetate CoA-transferase, EC 2.8.3.1, 2.8.3.8
   Acetate + Butyryl-CoA <=> Acetyl-CoA + Butyrate  (cytosol)
   Genes: contig_64_pilon_pilon_407122_407976

formaldehyde oxidation VII (THF pathway)
1. 5,10-methylenetetrahydrofolate:NADP+ oxidoreductase, EC 1.5.1.5
   NADP + 5-10-Methylenetetrahydrofolate <=> NADPH + 5-10-Methenyltetrahydrofolate  (cytosol)
   Genes: contig_201_pilon_pilon_959432_958584 or contig_201_pilon_pilon_960403_959561
2. 5,10-Methenyltetrahydrofolate 5-hydrolase(decyclizing), EC 3.5.4.9
   H2O + 5-10-Methenyltetrahydrofolate <=> H+ + 10-Formyltetrahydrofolate  (cytosol)
   Genes: contig_201_pilon_pilon_959432_958584 or contig_201_pilon_pilon_960403_959561

adenine salvage
1. Adenine aminohydrolase, EC 3.5.4.2
   H2O + H+ + Adenine => NH3 + HYXN  (cytosol)
   Genes: contig_422_pilon_pilon_204825_203059

L-proline degradation II (reductive Stickland reaction)
1. proline racemase, EC 5.1.1.4
   L-Proline <=> D-Proline  (cytosol)
   Genes: scaffold_413_pilon_pilon_135588_134629

aldoxime degradation
1. Nicotinamide amidohydrolase, EC 3.5.1.19
   H2O + Nicotinamide => NH3 + Niacin  (cytosol)
   Genes: contig_201_pilon_pilon_313873_315291

4-hydroxymandelate degradation
1. 4-hydroxybenzaldehyde:NAD+ oxidoreductase, EC 1.2.1.28
   H2O + NAD + p-Hydroxybenzaldehyde <=> 2 H+ + NADH + 4-Hydroxybenzoate  (cytosol)
   Genes: contig_201_pilon_pilon_922847_921435
2. 3-hydroxybenzaldehyde:NAD+ oxidoreductase, EC 1.2.1.28
   H2O + NAD + 3-Hydroxybenzaldehyde <=> 2 H+ + NADH + 3-Hydroxybenzoate  (cytosol)
   Genes: contig_201_pilon_pilon_922847_921435

4-hydroxybenzoate biosynthesis IV (plants)
1. 4-hydroxybenzaldehyde:NAD+ oxidoreductase, EC 1.2.1.28
   H2O + NAD + p-Hydroxybenzaldehyde <=> 2 H+ + NADH + 4-Hydroxybenzoate  (cytosol)
   Genes: contig_201_pilon_pilon_922847_921435
2. 3-hydroxybenzaldehyde:NAD+ oxidoreductase, EC 1.2.1.28
   H2O + NAD + 3-Hydroxybenzaldehyde <=> 2 H+ + NADH + 3-Hydroxybenzoate  (cytosol)
   Genes: contig_201_pilon_pilon_922847_921435

L-citrulline degradation
1. Carbamoyl-phosphate:L-ornithine carbamoyltransferase, EC 2.1.3.3
   Carbamoylphosphate + Ornithine <=> Phosphate + H+ + Citrulline  (cytosol)
   Genes: (contig_24_pilon_pilon_33474_32569 or contig_461_pilon_pilon_46832_47737) and contig_422_pilon_pilon_75737_76738

cyanide detoxification II
1. formamide hydro-lyase (cyanide-forming), EC 4.2.1.66
   H2O + HCN => Formamide  (cytosol)
   Genes: contig_201_pilon_pilon_144853_144125

aminopropanol phosphate biosynthesis II
1. L-Threonine:NAD+ oxidoreductase, EC 1.1.1.103
   NAD + L-Threonine => H+ + NADH + L-2-Amino-acetoacetate  (cytosol)
   Genes: contig_201_pilon_pilon_262168_263319
2. (R)-1-Aminopropan-2-ol:NAD+ oxidoreductase, EC 1.1.1.75
   NAD + 1-Aminopropan-2-ol <=> H+ + NADH + Aminoacetone  (cytosol)
   Genes: contig_156_pilon_pilon_28609_29664

L-threonine degradation III (to methylglyoxal)
1. L-Threonine:NAD+ oxidoreductase, EC 1.1.1.103
   NAD + L-Threonine => H+ + NADH + L-2-Amino-acetoacetate  (cytosol)
   Genes: contig_201_pilon_pilon_262168_263319

L-threonine degradation II
1. L-Threonine:NAD+ oxidoreductase, EC 1.1.1.103
   NAD + L-Threonine => H+ + NADH + L-2-Amino-acetoacetate  (cytosol)
   Genes: contig_201_pilon_pilon_262168_263319

L-serine biosynthesis I
1. 3-Phospho-D-glycerate:NAD+ 2-oxidoreductase, EC 1.1.1.95
   NAD + 3-Phosphoglycerate <=> H+ + NADH + 3-Phosphonooxypyruvate  (cytosol)
   Genes: contig_64_pilon_pilon_421704_420127

Rapoport-Luebering glycolytic shunt
1. 2,3-bisphospho-D-glycerate 2-phosphohydrolase, EC 5.4.2.11, 3.1.3.13
   H2O + DPG => Phosphate + 2 H+ + 3-Phosphoglycerate  (cytosol)
2. 2-Phospho-D-glycerate 2,3-phosphomutase, EC 5.4.2.12
   2-Phospho-D-glycerate <=> 3-Phosphoglycerate  (cytosol)
   Genes: contig_201_pilon_pilon_209530_211056

pentose phosphate pathway (partial)
1. D-Ribulose-5-phosphate 3-epimerase, EC 5.1.3.1
   D-Ribulose5-phosphate <=> D-Xylulose5-phosphate  (cytosol)
   Genes: contig_201_pilon_pilon_555351_555983
2. Ribulose Phosphate 3 Epimerase, EC 5.1.3.1
   L-ribulose-5-phosphate <=> L-Xylulose 5-phosphate  (cytosol)
   Genes: contig_201_pilon_pilon_555351_555983

creatinine degradation II
1. N-Methylimidazolidine-2,4-dione amidohydrolase (ATP-hydrolysing), EC 3.5.2.14
   2 H2O + ATP + N-Methylhydantoin => Phosphate + 2 H+ + ADP + N-Carbamoylsarcosine  (cytosol)
   Genes: (contig_156_pilon_pilon_218047_219705 or contig_64_pilon_pilon_480323_481981) and contig_201_pilon_pilon_722621_724264 and contig_64_pilon_pilon_401436_402974 and contig_64_pilon_pilon_400344_401405
2. N-Carbamoylsarcosine amidohydrolase, EC 3.5.1.59
   H2O + 2 H+ + N-Carbamoylsarcosine => CO2 + NH3 + Sarcosine  (cytosol)
   Genes: contig_201_pilon_pilon_1037632_1036934

myo-inositol degradation I
1. 2-Deoxy-5-keto-D-gluconic acid 6-phosphate Dihydroxyacetone phosphate-lyase, EC 4.1.2.29
   DKHP <=> Glycerone-phosphate + 3-Oxopropanoate  (cytosol)
   Genes: contig_64_pilon_pilon_317861_317013

D-arabitol degradation
1. ATP:D-xylulose 5-phosphotransferase, EC 2.7.1.17
   ATP + D-Lyxulose => H+ + ADP + D-Xylulose5-phosphate  (cytosol)
   Genes: contig_201_pilon_pilon_203226_204740

xylitol degradation
1. ATP:D-xylulose 5-phosphotransferase, EC 2.7.1.17
   ATP + D-Lyxulose => H+ + ADP + D-Xylulose5-phosphate  (cytosol)
   Genes: contig_201_pilon_pilon_203226_204740

D-xylose degradation I
1. ATP:D-xylulose 5-phosphotransferase, EC 2.7.1.17
   ATP + D-Lyxulose => H+ + ADP + D-Xylulose5-phosphate  (cytosol)
   Genes: contig_201_pilon_pilon_203226_204740

tetrahydrofolate salvage from 5,10-methenyltetrahydrofolate
1. 5,10-Methenyltetrahydrofolate 5-hydrolase(decyclizing), EC 3.5.4.9
   H2O + 5-10-Methenyltetrahydrofolate <=> H+ + 10-Formyltetrahydrofolate  (cytosol)
   Genes: contig_201_pilon_pilon_959432_958584 or contig_201_pilon_pilon_960403_959561
2. 10-Formyltetrahydrofolate:5'-phosphoribosylglycinamide formyltransferase, EC 2.1.2.2
   10-Formyltetrahydrofolate + GAR <=> H+ + Tetrahydrofolate + N-Formyl-GAR  (cytosol)

geranyl diphosphate biosynthesis
1. Dimethylallyl-diphosphate:isopentenyl-diphosphate, EC 2.5.1.1
   Isopentenyldiphosphate + DMAPP <=> PPi + H+ + Geranyldiphosphate  (cytosol)
   Genes: contig_201_pilon_pilon_956985_956185

trans, trans-farnesyl diphosphate biosynthesis
1. Dimethylallyl-diphosphate:isopentenyl-diphosphate, EC 2.5.1.1
   Isopentenyldiphosphate + DMAPP <=> PPi + H+ + Geranyldiphosphate  (cytosol)
   Genes: contig_201_pilon_pilon_956985_956185
2. Geranyl-diphosphate:isopentenyl-diphosphate geranyltrans-transferase, EC 2.5.1.10
   Isopentenyldiphosphate + Geranyldiphosphate => PPi + H+ + Farnesyldiphosphate  (cytosol)
   Genes: contig_201_pilon_pilon_956985_956185

(3S)-linalool biosynthesis
1. Dimethylallyl-diphosphate:isopentenyl-diphosphate, EC 2.5.1.1
   Isopentenyldiphosphate + DMAPP <=> PPi + H+ + Geranyldiphosphate  (cytosol)
   Genes: contig_201_pilon_pilon_956985_956185

linalool biosynthesis I
1. Dimethylallyl-diphosphate:isopentenyl-diphosphate, EC 2.5.1.1
   Isopentenyldiphosphate + DMAPP <=> PPi + H+ + Geranyldiphosphate  (cytosol)
   Genes: contig_201_pilon_pilon_956985_956185

ipsdienol biosynthesis
1. Dimethylallyl-diphosphate:isopentenyl-diphosphate, EC 2.5.1.1
   Isopentenyldiphosphate + DMAPP <=> PPi + H+ + Geranyldiphosphate  (cytosol)
   Genes: contig_201_pilon_pilon_956985_956185

viridicatumtoxin biosynthesis
1. Dimethylallyl-diphosphate:isopentenyl-diphosphate, EC 2.5.1.1
   Isopentenyldiphosphate + DMAPP <=> PPi + H+ + Geranyldiphosphate  (cytosol)
   Genes: contig_201_pilon_pilon_956985_956185

(3R)-linalool biosynthesis
1. Dimethylallyl-diphosphate:isopentenyl-diphosphate, EC 2.5.1.1
   Isopentenyldiphosphate + DMAPP <=> PPi + H+ + Geranyldiphosphate  (cytosol)
   Genes: contig_201_pilon_pilon_956985_956185

L-glutamate degradation IX (via 4-aminobutanoate)
1. 3-Sulfo-L-alanine carboxy-lyase (taurine-forming), EC 4.1.1.29
   H+ + L-Cysteate => CO2 + Taurine  (cytosol)
   Genes: contig_201_pilon_pilon_541342_542532

taurine biosynthesis I
1. 3-Sulfo-L-alanine carboxy-lyase (taurine-forming), EC 4.1.1.29
   H+ + L-Cysteate => CO2 + Taurine  (cytosol)
   Genes: contig_201_pilon_pilon_541342_542532

taurine degradation III
1. Taurine:2-oxoglutarate aminotransferase, EC 2.6.1.55
   2-Oxoglutarate + Taurine => L-Glutamate + Sulfoacetaldehyde  (cytosol)
   Genes: contig_422_pilon_pilon_101154_99982

4-aminobenzoate biosynthesis
1. chorismate:L-glutamine aminotransferase, EC 2.6.1.85, 6.3.5.8
   L-Glutamine + Chorismate <=> L-Glutamate + ADC  (cytosol)
   Genes: contig_201_pilon_pilon_411548_412930 and contig_201_pilon_pilon_410902_411459
2. 4-amino-4-deoxychorismate pyruvate-lyase, EC 4.1.3.38
   ADC => H+ + Pyruvate + ABEE  (cytosol)
   Genes: contig_201_pilon_pilon_411554_412948

chloramphenicol biosynthesis
1. chorismate:L-glutamine aminotransferase, EC 2.6.1.85, 6.3.5.8
   L-Glutamine + Chorismate <=> L-Glutamate + ADC  (cytosol)
   Genes: contig_201_pilon_pilon_411548_412930 and contig_201_pilon_pilon_410902_411459

nicotinate degradation III
1. nicotinate:NADP+ 6-oxidoreductase (hydroxylating), EC 1.17.1.5, 1.5.1.13
   H+ + NADPH + 6-Hydroxynicotinate => H2O + NADP + Niacin  (cytosol)
   Genes: contig_156_pilon_pilon_41653_42822 or contig_201_pilon_pilon_1067207_1065936
2. (2R,3S)-2,3-dimethylmalate hydro-lyase (dimethylmaleate-forming), EC 4.2.1.85
   2,3-Dimethylmalate <=> H2O + Dimethylmaleic acid  (cytosol)
   Genes: contig_422_pilon_pilon_132861_134117 and contig_422_pilon_pilon_134125_134613

L-tyrosine biosynthesis II
1. L-arogenate:2-oxoglutarate aminotransferase, EC 2.6.1.57
   Oxaloacetate + Pretyrosine <=> L-Aspartate + Prephenate  (cytosol)
   Genes: contig_201_pilon_pilon_538104_539264 or contig_201_pilon_pilon_842951_841809
2. L-arogenate:2-oxoglutarate aminotransferase, EC 2.6.1.79
   2-Oxoglutarate + Pretyrosine <=> L-Glutamate + Prephenate  (cytosol)
   Genes: contig_201_pilon_pilon_842939_841806

L-phenylalanine biosynthesis II
1. L-arogenate:2-oxoglutarate aminotransferase, EC 2.6.1.57
   Oxaloacetate + Pretyrosine <=> L-Aspartate + Prephenate  (cytosol)
   Genes: contig_201_pilon_pilon_538104_539264 or contig_201_pilon_pilon_842951_841809
2. L-arogenate:2-oxoglutarate aminotransferase, EC 2.6.1.79
   2-Oxoglutarate + Pretyrosine <=> L-Glutamate + Prephenate  (cytosol)
   Genes: contig_201_pilon_pilon_842939_841806

L-tyrosine biosynthesis III
1. L-arogenate:2-oxoglutarate aminotransferase, EC 2.6.1.57
   Oxaloacetate + Pretyrosine <=> L-Aspartate + Prephenate  (cytosol)
   Genes: contig_201_pilon_pilon_538104_539264 or contig_201_pilon_pilon_842951_841809
2. L-arogenate:2-oxoglutarate aminotransferase, EC 2.6.1.79
   2-Oxoglutarate + Pretyrosine <=> L-Glutamate + Prephenate  (cytosol)
   Genes: contig_201_pilon_pilon_842939_841806

methylglyoxal degradation VII
1. (R)-Lactaldehyde:NAD+ 2-oxidoreductase, EC 1.2.1.23
   H2O + NAD + D-Lactaldehyde => 2 H+ + NADH + D-Lactate  (cytosol)
   Genes: contig_201_pilon_pilon_922847_921435

L-carnitine biosynthesis
1. (R)-Lactaldehyde:NAD+ 2-oxidoreductase, EC 1.2.1.23
   H2O + NAD + D-Lactaldehyde => 2 H+ + NADH + D-Lactate  (cytosol)
   Genes: contig_201_pilon_pilon_922847_921435
2. 4-Trimethylammoniobutanal:NAD+ 1-oxidoreductase, EC 1.2.1.3, 1.1.1.70
   H2O + NAD + 4-Trimethylammoniobutanal <=> 2 H+ + NADH + gamma-butyrobetaine  (cytosol)
   Genes: contig_201_pilon_pilon_922847_921435

caffeine degradation III (bacteria, via demethylation)
1. hypoxanthine:NAD+ oxidoreductase, EC 1.17.1.4, 1.1.1.204
   H2O + NAD + HYXN <=> H+ + NADH + XAN  (cytosol)
   Genes: contig_156_pilon_pilon_41701_43884 or contig_201_pilon_pilon_1067177_1064955
2. xanthine:NAD+ oxidoreductase, EC 1.17.1.4, 1.1.1.204
   H2O + NAD + XAN <=> H+ + NADH + Urate  (cytosol)
   Genes: contig_156_pilon_pilon_41701_43884 or contig_201_pilon_pilon_1067177_1064955

theophylline degradation
1. hypoxanthine:NAD+ oxidoreductase, EC 1.17.1.4, 1.1.1.204
   H2O + NAD + HYXN <=> H+ + NADH + XAN  (cytosol)
   Genes: contig_156_pilon_pilon_41701_43884 or contig_201_pilon_pilon_1067177_1064955
2. xanthine:NAD+ oxidoreductase, EC 1.17.1.4, 1.1.1.204
   H2O + NAD + XAN <=> H+ + NADH + Urate  (cytosol)
   Genes: contig_156_pilon_pilon_41701_43884 or contig_201_pilon_pilon_1067177_1064955

beta-(1,4)-mannan degradation
1. D-Mannose 6-phosphate 1,6-phosphomutase, EC 5.4.2.8, 2.7.5.7
   D-mannose-6-phosphate <=> D-Mannose1-phosphate  (cytosol)
   Genes: contig_64_pilon_pilon_408192_409526

beta-1,4-D-mannosyl-N-acetyl-D-glucosamine degradation
1. D-Mannose 6-phosphate 1,6-phosphomutase, EC 5.4.2.8, 2.7.5.7
   D-mannose-6-phosphate <=> D-Mannose1-phosphate  (cytosol)
   Genes: contig_64_pilon_pilon_408192_409526

pyridoxal 5'-phosphate biosynthesis I
1. D-erythrose 4-phosphate:NAD+ oxidoreductase, EC 1.2.1.72
   H2O + NAD + D-Erythrose4-phosphate <=> 2 H+ + NADH + 4-Phosphoerythronate  (cytosol)
   Genes: contig_201_pilon_pilon_206429_207433
2. 1-Deoxy-D-xylulose-5-phosphate pyruvate-lyase (carboxylating), EC 2.2.1.7, 4.1.3.37
   H+ + Pyruvate + Glyceraldehyde3-phosphate => CO2 + 1-deoxy-D-xylulose5-phosphate  (cytosol)
   Genes: contig_201_pilon_pilon_954838_952988

3-dehydroquinate biosynthesis I
1. Phosphoenolpyruvate:D-erythrose-4-phosphate C-(1-carboxyvinyl)transferase (phosphate hydrolysing, 2-carboxy-2-oxoethyl-forming), EC 2.5.1.54, 4.1.2.15
   H2O + Phosphoenolpyruvate + D-Erythrose4-phosphate => Phosphate + DAHP  (cytosol)
   Genes: contig_201_pilon_pilon_896788_895871 or contig_422_pilon_pilon_90438_91439
2. 2-Dehydro-3-deoxy-D-arabino-heptonate 7-phosphate phosphate-lyase (cyclyzing), EC 4.2.3.4, 4.6.1.3
   DAHP => Phosphate + 5-Dehydroquinate  (cytosol)
   Genes: contig_201_pilon_pilon_998185_997118

pyrimidine ribonucleosides degradation
1. Uridine:phosphate alpha-D-ribosyltransferase, EC 2.4.2.2, 2.4.2.3
   Phosphate + Uridine <=> Uracil + Ribose 1-phosphate  (cytosol)
   Genes: contig_201_pilon_pilon_935273_933975
2. 5-fluorouridine:phosphate alpha-D-ribosyltransferase, EC 2.4.2.2, 2.4.2.3
   Ribose 1-phosphate + 5-FU <=> Phosphate + 5-Fluorouridine  (cytosol)
   Genes: contig_201_pilon_pilon_935273_933975

L-lysine degradation XI (mammalian)
1. L-2-Aminoadipate:2-oxoglutarate aminotransferase, EC 2.6.1.39
   2-Oxoglutarate + L-2-Aminoadipate <=> L-Glutamate + 2-Oxoadipate  (cytosol)
   Genes: contig_201_pilon_pilon_842939_841806

L-lysine degradation V
1. L-2-Aminoadipate:2-oxoglutarate aminotransferase, EC 2.6.1.39
   2-Oxoglutarate + L-2-Aminoadipate <=> L-Glutamate + 2-Oxoadipate  (cytosol)
   Genes: contig_201_pilon_pilon_842939_841806

L-lysine degradation II (L-pipecolate pathway)
1. L-2-Aminoadipate:2-oxoglutarate aminotransferase, EC 2.6.1.39
   2-Oxoglutarate + L-2-Aminoadipate <=> L-Glutamate + 2-Oxoadipate  (cytosol)
   Genes: contig_201_pilon_pilon_842939_841806

L-arginine degradation VIII (arginine oxidase pathway)
1. 4-Guanidinobutanal:NAD+ 1-oxidoreductase, EC 1.2.1.54
   H2O + NAD + 4-Guanidinobutanal <=> 2 H+ + NADH + 4-Guanidinobutanoate  (cytosol)
   Genes: contig_201_pilon_pilon_922847_921435
2. 4-Guanidinobutanoate amidinohydrolase, EC 3.5.3.7
   H2O + 4-Guanidinobutanoate => Urea + GABA  (cytosol)

L-arginine degradation XI
1. 4-Guanidinobutanoate amidinohydrolase, EC 3.5.3.7
   H2O + 4-Guanidinobutanoate => Urea + GABA  (cytosol)

L-arginine degradation XII
1. 4-Guanidinobutanoate amidinohydrolase, EC 3.5.3.7
   H2O + 4-Guanidinobutanoate => Urea + GABA  (cytosol)

methyl phomopsenoate biosynthesis
1. Geranyl-diphosphate:isopentenyl-diphosphate geranyltrans-transferase, EC 2.5.1.10
   Isopentenyldiphosphate + Geranyldiphosphate => PPi + H+ + Farnesyldiphosphate  (cytosol)
   Genes: contig_201_pilon_pilon_956985_956185
2. trans,trans-Farnesyl-diphosphate:isopentenyl-diphosphate farnesyltranstransferase, EC 2.5.1.29
   Isopentenyldiphosphate + Farnesyldiphosphate => PPi + H+ + Geranylgeranyl diphosphate  (cytosol)
   Genes: contig_201_pilon_pilon_956985_956185

geranylgeranyl diphosphate biosynthesis
1. trans,trans-Farnesyl-diphosphate:isopentenyl-diphosphate farnesyltranstransferase, EC 2.5.1.29
   Isopentenyldiphosphate + Farnesyldiphosphate => PPi + H+ + Geranylgeranyl diphosphate  (cytosol)
   Genes: contig_201_pilon_pilon_956985_956185

fusicoccin A biosynthesis
1. trans,trans-Farnesyl-diphosphate:isopentenyl-diphosphate farnesyltranstransferase, EC 2.5.1.29
   Isopentenyldiphosphate + Farnesyldiphosphate => PPi + H+ + Geranylgeranyl diphosphate  (cytosol)
   Genes: contig_201_pilon_pilon_956985_956185

plaunotol biosynthesis
1. trans,trans-Farnesyl-diphosphate:isopentenyl-diphosphate farnesyltranstransferase, EC 2.5.1.29
   Isopentenyldiphosphate + Farnesyldiphosphate => PPi + H+ + Geranylgeranyl diphosphate  (cytosol)
   Genes: contig_201_pilon_pilon_956985_956185

paspaline biosynthesis
1. trans,trans-Farnesyl-diphosphate:isopentenyl-diphosphate farnesyltranstransferase, EC 2.5.1.29
   Isopentenyldiphosphate + Farnesyldiphosphate => PPi + H+ + Geranylgeranyl diphosphate  (cytosol)
   Genes: contig_201_pilon_pilon_956985_956185

brassicicene C biosynthesis
1. trans,trans-Farnesyl-diphosphate:isopentenyl-diphosphate farnesyltranstransferase, EC 2.5.1.29
   Isopentenyldiphosphate + Farnesyldiphosphate => PPi + H+ + Geranylgeranyl diphosphate  (cytosol)
   Genes: contig_201_pilon_pilon_956985_956185

ophiobolin F biosynthesis
1. trans,trans-Farnesyl-diphosphate:isopentenyl-diphosphate farnesyltranstransferase, EC 2.5.1.29
   Isopentenyldiphosphate + Farnesyldiphosphate => PPi + H+ + Geranylgeranyl diphosphate  (cytosol)
   Genes: contig_201_pilon_pilon_956985_956185

rosmarinic acid biosynthesis II
1. 3,4-Dihydroxy-L-phenylalanine:2-oxoglutarate aminotransferase, EC 2.6.1.49
   2-Oxoglutarate + L-Dopa <=> L-Glutamate + 3-(3,4-Dihydroxyphenyl)pyruvate  (cytosol)
   Genes: contig_201_pilon_pilon_922865_921444

(S)-reticuline biosynthesis II
1. 3,4-Dihydroxy-L-phenylalanine:2-oxoglutarate aminotransferase, EC 2.6.1.49
   2-Oxoglutarate + L-Dopa <=> L-Glutamate + 3-(3,4-Dihydroxyphenyl)pyruvate  (cytosol)
   Genes: contig_201_pilon_pilon_922865_921444

chitin derivatives degradation
1. N-Acetyl-D-glucosamine 1-phosphate 1,6-phosphomutase, EC 5.4.2.3, 2.7.5.2
   N-Acetyl-D-glucosamine 6-phosphate <=> N-Acetyl-D-glucosamine1-phosphate  (cytosol)
   Genes: contig_156_pilon_pilon_194128_195198

flavonoid biosynthesis
1. Ferulate:CoA ligase (AMP-forming), EC 6.2.1.34
   ATP + CoA + Ferulate => PPi + H+ + AMP + Feruloyl-CoA  (cytosol)
   Genes: contig_201_pilon_pilon_773530_772019

phenylpropanoid biosynthesis
1. Ferulate:CoA ligase (AMP-forming), EC 6.2.1.34
   ATP + CoA + Ferulate => PPi + H+ + AMP + Feruloyl-CoA  (cytosol)
   Genes: contig_201_pilon_pilon_773530_772019

xanthohumol biosynthesis
1. Ferulate:CoA ligase (AMP-forming), EC 6.2.1.34
   ATP + CoA + Ferulate => PPi + H+ + AMP + Feruloyl-CoA  (cytosol)
   Genes: contig_201_pilon_pilon_773530_772019

chlorogenic acid biosynthesis I
1. Ferulate:CoA ligase (AMP-forming), EC 6.2.1.34
   ATP + CoA + Ferulate => PPi + H+ + AMP + Feruloyl-CoA  (cytosol)
   Genes: contig_201_pilon_pilon_773530_772019

chlorogenic acid biosynthesis II
1. Ferulate:CoA ligase (AMP-forming), EC 6.2.1.34
   ATP + CoA + Ferulate => PPi + H+ + AMP + Feruloyl-CoA  (cytosol)
   Genes: contig_201_pilon_pilon_773530_772019

phaselate biosynthesis
1. Ferulate:CoA ligase (AMP-forming), EC 6.2.1.34
   ATP + CoA + Ferulate => PPi + H+ + AMP + Feruloyl-CoA  (cytosol)
   Genes: contig_201_pilon_pilon_773530_772019

ferulate degradation
1. Ferulate:CoA ligase (AMP-forming), EC 6.2.1.34
   ATP + CoA + Ferulate => PPi + H+ + AMP + Feruloyl-CoA  (cytosol)
   Genes: contig_201_pilon_pilon_773530_772019

curcuminoid biosynthesis
1. Ferulate:CoA ligase (AMP-forming), EC 6.2.1.34
   ATP + CoA + Ferulate => PPi + H+ + AMP + Feruloyl-CoA  (cytosol)
   Genes: contig_201_pilon_pilon_773530_772019

4-hydroxybenzoate biosynthesis III (plants)
1. Ferulate:CoA ligase (AMP-forming), EC 6.2.1.34
   ATP + CoA + Ferulate => PPi + H+ + AMP + Feruloyl-CoA  (cytosol)
   Genes: contig_201_pilon_pilon_773530_772019

caffeoylglucarate biosynthesis
1. Ferulate:CoA ligase (AMP-forming), EC 6.2.1.34
   ATP + CoA + Ferulate => PPi + H+ + AMP + Feruloyl-CoA  (cytosol)
   Genes: contig_201_pilon_pilon_773530_772019

umbelliferone biosynthesis
1. Ferulate:CoA ligase (AMP-forming), EC 6.2.1.34
   ATP + CoA + Ferulate => PPi + H+ + AMP + Feruloyl-CoA  (cytosol)
   Genes: contig_201_pilon_pilon_773530_772019

hydroxycinnamate sugar acid ester biosynthesis
1. Ferulate:CoA ligase (AMP-forming), EC 6.2.1.34
   ATP + CoA + Ferulate => PPi + H+ + AMP + Feruloyl-CoA  (cytosol)
   Genes: contig_201_pilon_pilon_773530_772019

Amaryllidacea alkaloids biosynthesis
1. Ferulate:CoA ligase (AMP-forming), EC 6.2.1.34
   ATP + CoA + Ferulate => PPi + H+ + AMP + Feruloyl-CoA  (cytosol)
   Genes: contig_201_pilon_pilon_773530_772019

flavonoid di-C-glucosylation
1. Ferulate:CoA ligase (AMP-forming), EC 6.2.1.34
   ATP + CoA + Ferulate => PPi + H+ + AMP + Feruloyl-CoA  (cytosol)
   Genes: contig_201_pilon_pilon_773530_772019

D-arabinose degradation I
1. ATP:L-fuculose 1-phosphotransferase, EC 2.7.1.51
   ATP + L-Fuculose => H+ + ADP + L-Fuculose1-phosphate  (cytosol)
   Genes: contig_201_pilon_pilon_203226_204740
2. L-Fuculose-1-phosphate lactaldehyde-lyase, EC 4.1.2.17
   L-Fuculose1-phosphate <=> Glycerone-phosphate + L-Lactaldehyde  (cytosol)
   Genes: contig_201_pilon_pilon_585408_586022

fucose degradation
1. ATP:L-fuculose 1-phosphotransferase, EC 2.7.1.51
   ATP + L-Fuculose => H+ + ADP + L-Fuculose1-phosphate  (cytosol)
   Genes: contig_201_pilon_pilon_203226_204740
2. L-Fuculose-1-phosphate lactaldehyde-lyase, EC 4.1.2.17
   L-Fuculose1-phosphate <=> Glycerone-phosphate + L-Lactaldehyde  (cytosol)
   Genes: contig_201_pilon_pilon_585408_586022

lactate biosynthesis (archaea)
1. L-Fuculose-1-phosphate lactaldehyde-lyase, EC 4.1.2.17
   L-Fuculose1-phosphate <=> Glycerone-phosphate + L-Lactaldehyde  (cytosol)
   Genes: contig_201_pilon_pilon_585408_586022

L-lysine degradation III
1. 5-Aminopentanoate:2-oxoglutarate aminotransferase, EC 2.6.1.48
   2-Oxoglutarate + 5-Aminopentanoate <=> L-Glutamate + 5-Oxopentanoate  (cytosol)
   Genes: contig_24_pilon_pilon_34727_33594 or contig_422_pilon_pilon_101136_99946 or contig_461_pilon_pilon_45530_46705
2. glutarate-semialdehyde:NAD+ oxidoreductase, EC 1.2.1.20
   H2O + NAD + 5-Oxopentanoate <=> 2 H+ + NADH + Glutarate  (cytosol)
   Genes: contig_201_pilon_pilon_922850_921435

L-lysine degradation IV
1. 5-Aminopentanoate:2-oxoglutarate aminotransferase, EC 2.6.1.48
   2-Oxoglutarate + 5-Aminopentanoate <=> L-Glutamate + 5-Oxopentanoate  (cytosol)
   Genes: contig_24_pilon_pilon_34727_33594 or contig_422_pilon_pilon_101136_99946 or contig_461_pilon_pilon_45530_46705
2. glutarate-semialdehyde:NAD+ oxidoreductase, EC 1.2.1.20
   H2O + NAD + 5-Oxopentanoate <=> 2 H+ + NADH + Glutarate  (cytosol)
   Genes: contig_201_pilon_pilon_922850_921435